One subsystem of 1261068.4 (emmamglass/bacterialvaginosis_interactions), a genome-scale metabolic model of Gardnerella vaginalis JCP8151B: 10 reactions and 13 genes.
The model file names no subsystems; reactions are grouped by the subsystem or pathway that their identifiers have in BiGG, VMH, KEGG or MetaCyc, so a group may be only a fragment of its pathway.
Gene identifiers with a prefix, such as bih:BIP78_1623, appear to be sequence matches in KEGG and can belong to other species.

1. Nicotinamide ribonucleotide phosphohydrolase, EC 3.1.3.5
   Nicotinamide ribonucleotide + H2O ⇌ Phosphate + N-Ribosylnicotinamide  (cytosol)
   Genes: bih:BIP78_1623

2. N-ribosylnicotinamide ribohydrolase, EC 3.2.2.-, 3.2.2.1
   H2O + N-Ribosylnicotinamide → Nicotinamide + beta-D-Ribofuranose + H+  (cytosol)
   Genes: gvh:HMPREF9231_1032 or bbv:HMPREF9228_1466 or gvg:HMPREF0421_21146 or gva:HMPREF0424_1044

3. Nicotinamidase, EC 3.5.1.19, 3.5.1.4
   H2O + Nicotinamide ⇌ NH3 + Niacin  (cytosol)
   Genes: tep:TepRe1_1603

4. Nicotinate Phosphoribosyltransferase, EC 2.4.2.11
   PPi + Nicotinate ribonucleotide ⇌ PRPP + Niacin  (cytosol)
   Genes: aaxa:NCTC10138_01451 or gvh:HMPREF9231_0401

5. Atp:Nicotinamide-Nucleotide Adenylyltransferase, Nucleus, EC 2.7.7.1, 2.7.7.18
   ATP + Nicotinamide ribonucleotide ⇌ NAD + PPi  (cytosol)
   Genes: gvg:HMPREF0421_20862 or mul:MUL_3692

6. Nicotinamide-D-ribonucleotide amidohydrolase, EC 3.5.1.42
   H2O + Nicotinamide ribonucleotide ⇌ NH3 + Nicotinate ribonucleotide  (cytosol)
   Genes: gvg:HMPREF0421_20869

7. Nicotinate D-ribonucleotide phosphohydrolase, EC 3.1.3.5
   Nicotinate ribonucleotide + H2O → Nicotinate D-ribonucleoside + Phosphate  (cytosol)
   Genes: bih:BIP78_1623

8. Atp:Nicotinamide-Nucleotide Adenylyltransferase, Nucleus, EC 2.7.7.1, 2.7.7.18
   ATP + Nicotinate ribonucleotide → Deamido-NAD + PPi  (cytosol)
   Genes: gvg:HMPREF0421_20862 or mul:MUL_3692

9. Nad(+) Synthase (Glutamine-Hydrolysing), EC 6.3.5.1
   H2O + ATP + L-Glutamine + Deamido-NAD → NAD + PPi + AMP + L-Glutamate + 2 H+  (cytosol)
   Genes: gvh:HMPREF9231_0920

10. Rxnbwi-19.X, EC 2.7.1.23
   ATP + NAD ⇌ NADP + ADP + H+  (cytosol)
   Genes: gvg:HMPREF0421_20594

Genes: bih:BIP78_1623, gvg:HMPREF0421_20862, mul:MUL_3692, gvg:HMPREF0421_20869, gvh:HMPREF9231_0920, gvh:HMPREF9231_1032, bbv:HMPREF9228_1466, gvg:HMPREF0421_21146, gva:HMPREF0424_1044, aaxa:NCTC10138_01451, gvh:HMPREF9231_0401, gvg:HMPREF0421_20594, tep:TepRe1_1603

Subsystem: Nicotinate and nicotinamide metabolism